Francisella_tularensis_subsp._novicida_U112_SEED_model (yw595/SEED): Glutamine, Glutamate, Aspartate and Asparagine Biosynthesis
Organism: Francisella tularensis subsp. novicida U112
7 reactions and 11 genes.

reaction | equation | compartment | EC | gene rule | PMID
rxn00416: L-aspartate:L-glutamine amido-ligase (AMP-forming) | H2O + ATP + L-Aspartate + L-Glutamine -> PPi + AMP + L-Glutamate + L-Asparagine | cytosol | 6.3.5.4 | (peg.1394) or (peg.927) | -
rxn00187: L-Glutamate:ammonia ligase (ADP-forming) | ATP + NH3 + L-Glutamate -> ADP + Phosphate + L-Glutamine + H+ | cytosol | 6.3.1.2 | peg.170 | -
rxn00189: L-Glutamine amidohydrolase | H2O + L-Glutamine -> NH3 + L-Glutamate | cytosol | 3.5.1.38 | peg.169 | -
rxn00193: L-Glutamate racemase | L-Glutamate <-> D-Glutamate | cytosol | 5.1.1.3 | peg.1160 | -
rxn00260: L-Aspartate:2-oxoglutarate aminotransferase | 2-Oxoglutarate + L-Aspartate <-> L-Glutamate + Oxaloacetate | cytosol | 2.6.1.1 | (peg.1132) or (peg.1689) or (peg.410) | -
rxn12822: L-Glutamate:ferredoxin oxidoreductase (transaminating) | 2 L-Glutamate + 2 Oxidizedferredoxin <-> 2-Oxoglutarate + L-Glutamine + 2 H+ + 2 Reducedferredoxin | cytosol | 1.4.7.1 | peg.1336 | -
rxn00342: L-Asparagine amidohydrolase | H2O + L-Asparagine -> NH3 + L-Aspartate | cytosol | 3.5.1.38 | (peg.1077) or (peg.547) | -

Genes: peg.1394, peg.927, peg.1077, peg.547, peg.169, peg.170, peg.1160, peg.1132, peg.1689, peg.410, peg.1336